SRR9205939.asm1 (Gibbons-Lab/2021_microbiome_course_data): genome-scale metabolic model of an organism or community that the file does not name
File SRR9205939.asm1.xml.gz in the GitHub repository Gibbons-Lab/2021_microbiome_course_data.
Description: This model was built with CarveMe version 1.5.1

The model has 2596 reactions, 1589 metabolites and 736 genes. Metabolites by compartment: cytosol 1060, periplasm 265, extracellular space 264.
The model file names no subsystems; reactions are grouped by the subsystem or pathway that their identifiers have in BiGG, VMH, KEGG or MetaCyc, so a group may be only a fragment of its pathway.

Subsystems (reactions, genes):
- Exchange and demand reactions: 259, 0
- Transport, Inner Membrane: 201, 78
- Transport: 156, 81
- Alternate Carbon Metabolism: 136, 110
- Cofactor and Prosthetic Group Biosynthesis: 123, 101
- Nucleotide Salvage Pathway: 118, 59
- Glycerophospholipid metabolism: 99, 11
- PHAs Metabolism: 95, 3
- Transport, Outer Membrane Porin: 84, 7
- Fatty Acid Metabolism: 55, 11
- Amino Acid Metabolism: 52, 23
- Inorganic Ion Transport and Metabolism: 51, 45
- Nucleotide Metabolism: 46, 17
- Cell Envelope Biosynthesis: 44, 29
- Reactions with no subsystem: 44, 31
- Transport, Outer Membrane: 41, 7
- Transport, extracellular: 38, 25
- Membrane Lipid Metabolism: 38, 13
- Murein Recycling: 33, 19
- Arginine and proline metabolism: 31, 19
- Methionine Metabolism: 31, 20
- Glycolysis / Gluconeogenesis: 30, 45
- Purine and Pyrimidine Biosynthesis: 28, 29
- Oxidative Phosphorylation: 26, 37
- Valine, leucine, and isoleucine metabolism: 22, 20
- Cofactor and Prosthetic Group Metabolism: 22, 26
- Tyrosine, Tryptophan, and Phenylalanine Metabolism: 21, 27
- Pyrimidine metabolism: 20, 8
- Folate Metabolism: 18, 19
- Histidine metabolism: 18, 19
- Cysteine Metabolism: 17, 28
- Butanoate metabolism: 17, 18
- Amino acids and related molecules: 17, 11
- Pyruvate metabolism: 16, 23
- Murein Biosynthesis: 16, 10
- Transport, solvent extrusion: 16, 7
- Threonine and Lysine Metabolism: 16, 21
- Citric Acid Cycle: 15, 16
- Pentose phosphate pathway: 15, 19
- Nitrogen metabolism: 14, 11
- Glycine and Serine Metabolism: 14, 16
- Purine metabolism: 12, 7
- Xenobiotic tolerance: 11, 4
- Carbohydrates and related molecules: 10, 8
- ATP-driven transport: 10, 6
- Alanine and Aspartate Metabolism: 9, 15
- Starch and sucrose metabolism: 9, 6
- Valine, leucine and isoleucine degradation: 9, 9
- Fructose and mannose metabolism: 8, 8
- Nucleotides: 8, 7
- Iron uptake and metabolism: 8, 4
- Polyprenyl Metabolism: 8, 4
- Glutamate metabolism: 8, 17
- Metabolite Repair: 8, 2
- Central Metabolism: 7, 9
- Alternate Carbon, Levulinate Metabolism: 7, 2
- Lysine metabolism: 7, 2
- Secondary transporters: 7, 7
- Methylglyoxal Metabolism: 7, 15
- Folate biosynthesis: 7, 5
- Fatty acid activation: 7, 7
- Nucleotides and nucleic acids: 6, 3
- Transport, ABC system: 6, 6
- Carbohydrate Metabolism: 6, 3
- Lysine biosynthesis: 6, 4
- Selenoamino acid metabolism: 6, 6
- Energy Production and Conversion: 6, 5
- Transport of unknown mechanism: 6, 1
- Glycine, serine and threonine metabolism: 6, 8
- Alternate Carbon and Nitrogen source, Amines and Polyamines Metabolism: 6, 1
- Galactose metabolism: 6, 4
- Aromatic Compounds Degradation, B Ketoadipate pathway: 5, 0
- 4 hydroxyphenylacetate catabolism: 5, 1
- Propanoate metabolism: 5, 3
- Redox Metabolism: 5, 5
- Vitamins and Cofactor Biosynthesis: 5, 3
- NAD Metabolism: 5, 4
- Fatty Acid Degradation: 4, 8
- Alginate biosynthesis: 4, 2
- Heavy Metal Tolerance: 4, 2
- Membrane bioenergetics: 4, 5
- Glyoxylate and dicarboxylate metabolism: 4, 5
- Glyoxylate Metabolism: 4, 2
- Sterol Biosynthesis: 4, 1
- Fatty acid synthesis: 4, 7
- TCA cycle: 4, 9
- Xylan Metabolism: 4, 2
- Anaplerotic Reactions: 4, 4
- Pentose and glucuronate interconversions: 3, 4
- Amino acid metabolism: Valine, Leucine and Isoleucine biosynthesis: 3, 2
- Riboflavin metabolism: 3, 4
- Thiamine metabolism: 3, 2
- Lipid Metabolism: 3, 3
- Other Amino Acid Metabolism: 3, 2
- Phenylalanine, tyrosine and tryptophan biosynthesis: 3, 2
- Nicotinate and nicotinamide metabolism: 3, 2
- Aromatic Compound degradation: 3, 3
- One carbon pool by folate: 3, 4
- Pyrimidine catabolism: 3, 3
- Oxidoreduction of electron transfer metabolites: 3, 4
- Terpenoid backbone biosynthesis: 3, 3
- Stickland Reaction: 3, 2
- Mannan Metabolism: 3, 1
- Inositol phosphate metabolism: 3, 2
- Pantothenate and CoA biosynthesis: 2, 2
- Ubiquinone and other terpenoid-quinone biosynthesis: 2, 2
- Benzoate degradation: 2, 1
- Lipids: 2, 7
- aminophosphonate metabolism: 2, 3
- Phosphonate and phosphinate metabolism: 2, 2
- Coenzymes and prosthetic groups: 2, 2
- Purine metabolism (De novo): 2, 2
- Glycerolipid metabolism: 2, 6
- beta-Alanine metabolism: 2, 2
- Sulfur metabolism: 2, 2
- ROS Detoxification: 2, 2
- Photosynthesis: 2, 2
- Glucan Metabolism: 2, 3
- Nitrite metabolism: 2, 2
- Tyrosine metabolism: 2, 1
- Channel-type facilitator: 2, 3
- Respiratory chain: 2, 8
- Cell Wall/Membrane/Envelope Metabolism: 2, 2
- Biomass and maintenance functions: 2, 2
- Gluconeogenesis: 2, 1
- Inorganic polyphosphates metabolism: 2, 1
- Vitamin B6 metabolism: 2, 2
- Aminosugar metabolism: 2, 8
- 1 2 Propanediol Catabolism: 1, 0
- Alternate Carbon: 1, 1
- PHB byosynthesis: 1, 1
- Alternate Carbon, Butanediol Metabolism: 1, 1
- Amino acid metabolism: Cysteine and Methionine metabolism: 1, 1
- IMP Biosynthesis: 1, 2
- Ubiquinone Biosynthesis: 1, 1
- Alanine, aspartate and glutamate metabolism: 1, 1
- Cell Envelope Biosynthesis, Cellulose Metabolism: 1, 1
- Alternate Carbon and Nitrogen source, Nucleotide Metabolism: 1, 0
- Other function: 1, 1
- Alternate Carbon and Nitrogen source, D Amino acids Metabolism: 1, 0
- Pyrimidine Biosynthesis: 1, 1
- Methionine Salvage: 1, 0
- Energy Metabolism: 1, 2
- Methane metabolism: 1, 2
- Phosphate and sulfur: 1, 0
- Cholesterol metabolism: 1, 3
- Putative Transporters: 1, 1
- Photorespiration/Glyoxylate Degredation: 1, 1
- Calvin cycle/Pentose phosphate pathway: 1, 1
- Glutathione metabolism: 1, 2
- Hydrogen production: 1, 3
- Teichoic acid biosynthesis: 1, 1
- Sulfite metabolism: 1, 0
- Citrate cycle (TCA cycle): 1, 1
- Fatty acid elongation: 1, 6
- L-alpha-aminoadipic acid (L-AAA) biosynthesis: 1, 0
- Laminarine Metabolism: 1, 2
- Membrane Metabolism: 1, 2
- Cofactor and Prosthetic Group Biosynthesis, Terpenoid backbone biosynthesis: 1, 1
- Cofactor biosynthesis: Folate biosynthesis: 1, 2
- Other: 1, 0
- NO3 transport: 1, 0
- Aromatic Acid Breakdown: 1, 1
- Phenylalanine metabolism: 1, 0
- Aromatic Compounds Degradation, Phenylacetyl CoA Catabolom: 1, 1
- CoA Biosynthesis: 1, 1
- Translation: 1, 2
- Pyridoxine Metabolism: 1, 1
- Raffinose Metabolism: 1, 1
- Alternate Carbon source: 1, 1
- Glycogen and sucrose metabolism: 1, 1
- FUM transport: 1, 1
- Thiamin Biosynthesis: 1, 1
- Tryptophan metabolism: 1, 3

Biomass reaction Biomass reaction: 0.000223 10-Formyltetrahydrofolate + 0.513689 L-Alanine + 0.000223 S-Adenosyl-L-methionine + 0.295792 L-Arginine + 0.241055 L-Asparagine + 0.241055 L-Aspartate + 54.1248 ATP + 0.005205 Calcium + 0.005205 Chloride + 0.000576 Coenzyme A + 0.0001 Co2+ + 0.133508 CTP + 0.000709 Copper + 0.09158 L-Cysteine + 0.026166 DATP + 0.027017 DCTP + 0.027017 DGTP + 0.026166 DTTP + 0.000223 Flavin adenine dinucleotide oxidized + 0.006715 Fe2+ + 0.007808 Iron (Fe3+) + 0.26316 L-Glutamine + 0.26316 L-Glutamate + 0.612638 Glycine + 0.215096 GTP + 48.6015 H2O + 0.094738 L-Histidine + 0.290529 L-Isoleucine + 0.195193 Potassium + 0.450531 L-Leucine + 0.343161 L-Lysine + 0.153686 L-Methionine + 0.008675 Magnesium + 0.000223 5,10-Methylenetetrahydrofolate + 0.000691 Manganese + 0.0001 Menaquinol 8 + 0.001831 Nicotinamide adenine dinucleotide + 0.000447 Nicotinamide adenine dinucleotide phosphate + 0.185265 L-Phenylalanine + 0.221055 L-Proline + 0.000223 Pyridoxal 5'-phosphate + 0.000223 Riboflavin C17H20N4O6 + 0.215792 L-Serine + 0.004338 Sulfate + 0.000223 5,6,7,8-Tetrahydrofolate + 0.000223 Thiamine diphosphate + 0.253687 L-Threonine + 0.056843 L-Tryptophan + 0.137896 L-Tyrosine + 0.1 Undecaprenyl-diphospho-N-acetylmuramoyl-(N-acetylglucosamine)-L-ala-D-glu-meso-2,6-diaminopimeloyl-D-ala-D-ala + 0.144104 UTP + 0.423162 L-Valine + 0.000341 Zinc => 53.95 ADP + 53.95 H+ + 53.9457 Phosphate + 0.773903 Diphosphate